Transport, envelope in Yarrowia lipolytica
Subsystem of Genome-scale model of Yarrowia lipolytica W29 (yhong075-sketch/iyali26_gem), a genome-scale metabolic model of Yarrowia lipolytica. It holds 24 reactions and 1 gene.

1. (1-3)-beta-D-glucan transport (R942)
   (1-3)-beta-D-glucan [endosome] <=> (1-3)-beta-D-glucan [cytoplasm]

2. choline transport (R1042)
   choline [endosome] <=> choline [cytoplasm]

3. ergosterol transport (R1111)
   ergosterol [cytoplasm] <=> ergosterol [endosome]

4. zymosterol transport (R1370)
   zymosterol [endosome] <=> zymosterol [cytoplasm]

5. ATP transport, cytoplasm-cell envelope (R1638)
   ATP [cytoplasm] <=> ATP [endosome]

6. ADP transport, cytoplasm-cell envelope (R1639)
   ADP [cytoplasm] <=> ADP [endosome]

7. H+ transport, cytoplasm-cell envelope (R1640)
   H+_p+1 [cytoplasm] <=> H+_p+1 [endosome]

8. H2O transport, cytoplasm-cell envelope (R1641)
   H2O [cytoplasm] <=> H2O [endosome]

9. phosphate transport, cytoplasm-cell envelope (R1642)
   phosphate [cytoplasm] <=> phosphate [endosome]

10. sn-glycero-3-phosphocholine transport, cell envelope-cytoplasm (R1643)
   sn-glycero-3-phosphocholine [endosome] <=> sn-glycero-3-phosphocholine [cytoplasm]

11. 1-(sn-glycero-3-phospho)-1D-myo-inositol transport, cell envelope-cytoplasm (R1644)
   1-(sn-glycero-3-phospho)-1D-myo-inositol [endosome] <=> 1-(sn-glycero-3-phospho)-1D-myo-inositol [cytoplasm]

12. palmitate transport, cell envelope-cytoplasm (R1645)
   palmitate [endosome] <=> palmitate [cytoplasm]

13. palmitoleate transport, cell envelope-cytoplasm (R1646)
   palmitoleate [endosome] <=> palmitoleate [cytoplasm]

14. stearate transport, cell envelope-cytoplasm (R1647)
   stearate [endosome] <=> stearate [cytoplasm]

15. oleate transport, cell envelope-cytoplasm (R1648)
   oleate [endosome] <=> oleate [cytoplasm]

16. icosanoyl-CoA transport, cell envelope-cytoplasm (R1649)
   icosanoyl-CoA [endosome] <=> icosanoyl-CoA [cytoplasm]

17. docosanoyl-CoA transport, cell envelope-cytoplasm (R1650)
   docosanoyl-CoA [endosome] <=> docosanoyl-CoA [cytoplasm]

18. tetracosanoyl-CoA transport, cell envelope-cytoplasm (R1651)
   tetracosanoyl-CoA [endosome] <=> tetracosanoyl-CoA [cytoplasm]

19. hexacosanoyl-CoA transport, cell envelope-cytoplasm (R1652)
   hexacosanoyl-CoA [endosome] <=> hexacosanoyl-CoA [cytoplasm]

20. 1-phosphatidyl-1D-myo-inositol 4,5-bisphosphate transport, cell envelope-cytoplasm (R1779)
   1-phosphatidyl-1D-myo-inositol 4,5-bisphosphate [endosome] <=> 1-phosphatidyl-1D-myo-inositol 4,5-bisphosphate [cytoplasm]

21. 1-phosphatidyl-1D-myo-inositol 4-phosphate transport, cell envelope-cytoplasm (R1780)
   1-phosphatidyl-1D-myo-inositol 4-phosphate [endosome] <=> 1-phosphatidyl-1D-myo-inositol 4-phosphate [cytoplasm]

22. phosphatidylcholine transport (R2050), EC 7.6.2.1
   phosphatidylcholine [cytoplasm] <=> phosphatidylcholine [endosome]
   Genes: YALI1_C00694g [YALI1C00694g]

23. phosphatidylethanolamine transport (R2051), EC 7.6.2.1
   phosphatidylethanolamine [cytoplasm] <=> phosphatidylethanolamine [endosome]
   Genes: YALI1_C00694g [YALI1C00694g]

24. phosphatidyl-L-serine transport (R2052), EC 7.6.2.1
   phosphatidyl-L-serine [cytoplasm] <=> 1-acylglycerophosphoethanolamine [endosome]
   Genes: YALI1_C00694g [YALI1C00694g]